Pyrimidine metabolism - Methylomonas sp. DH-1
KEGG pathway mdh00240
Organism: Methylomonas sp. DH-1 (Prokaryotes > Bacteria > other Gammaproteobacteria > Methylomonas)
The steps and any description are KEGG's general ones. This genome's genes are matched to them by orthology.
Only part of this genome's gene assignments is listed here.
Class: Metabolism > Nucleotide metabolism

Pyrimidine ribonucleotide biosynthesis, UMP => UDP/UTP,CDP/CTP (module M00052, partly present)
1. UMP <=> UDP. Reaction R00158.
2. UDP <=> UTP. ATP + UDP <=> ADP + UTP (R00156, EC 2.7.4.6). Catalysed by nucleoside-diphosphate kinase: AYM39_06890.
3. UTP => CTP. ATP + UTP + Ammonia <=> ADP + Orthophosphate + CTP (R00571, EC 6.3.4.2). Catalysed by CTP synthase: pyrG (AYM39_04435). Alternatively: ATP + UTP + L-Glutamine + H2O <=> ADP + Orthophosphate + CTP + L-Glutamate (R00573, EC 6.3.4.2). Catalysed by CTP synthase: pyrG.
4. CTP <=> CDP. ATP + CDP <=> ADP + CTP (R00570, EC 2.7.4.6). Catalysed by nucleoside-diphosphate kinase: AYM39_06890.

Deoxyribonucleotide biosynthesis, ADP/GDP/CDP/UDP => dATP/dGTP/dCTP/dUTP (module M00053, partly present)
1. ADP => dADP. dADP + Thioredoxin disulfide + H2O <=> Thioredoxin + ADP (R02017, EC 1.17.4.1). Catalysed by ribonucleoside-diphosphate reductase alpha chain: AYM39_08420.
2. dADP => dATP. ATP + dADP <=> ADP + dATP (R01137, EC 2.7.4.6). Catalysed by nucleoside-diphosphate kinase: AYM39_06890.
3. New starting compound: GDP => dGDP. dGDP + Thioredoxin disulfide + H2O <=> GDP + Thioredoxin (R02019, EC 1.17.4.1). Catalysed by ribonucleoside-diphosphate reductase alpha chain: AYM39_08420.
4. dGDP => dGTP. ATP + dGDP <=> ADP + dGTP (R01857, EC 2.7.4.6). Catalysed by nucleoside-diphosphate kinase: AYM39_06890.
5. New starting compound: CDP => dCDP. dCDP + Thioredoxin disulfide + H2O <=> Thioredoxin + CDP (R02024, EC 1.17.4.1). Catalysed by ribonucleoside-diphosphate reductase alpha chain: AYM39_08420.
6. dCDP <=> dCTP. ATP + dCDP <=> ADP + dCTP (R02326, EC 2.7.4.6). Catalysed by nucleoside-diphosphate kinase: AYM39_06890.
7. New starting compound: UDP => dUDP. dUDP + Thioredoxin disulfide + H2O <=> Thioredoxin + UDP (R02018, EC 1.17.4.1). Catalysed by ribonucleoside-diphosphate reductase alpha chain: AYM39_08420.
8. dUDP <=> dUTP. ATP + dUDP <=> ADP + dUTP (R02331, EC 2.7.4.6). Catalysed by nucleoside-diphosphate kinase: AYM39_06890.

Further reactions
- L-Glutamine => Carbamoyl phosphate. 2 ATP + L-Glutamine + HCO3- + H2O <=> 2 ADP + Orthophosphate + L-Glutamate + Carbamoyl phosphate (R00575, EC 6.3.5.5). Catalysed by carbamoyl-phosphate synthase large subunit: carB (AYM39_05075).
- Carbamoyl phosphate => N-Carbamoyl-L-aspartate. Carbamoyl phosphate + L-Aspartate <=> Orthophosphate + N-Carbamoyl-L-aspartate (R01397, EC 2.1.3.2). Catalysed by aspartate carbamoyltransferase catalytic subunit: pyrB (AYM39_01900).
- N-Carbamoyl-L-aspartate <=> (S)-Dihydroorotate. (S)-Dihydroorotate + H2O <=> N-Carbamoyl-L-aspartate (R01993, EC 3.5.2.3). Catalysed by dihydroorotase: AYM39_01905.
- Orotate + 5-Phospho-alpha-D-ribose 1-diphosphate <=> Orotidine 5'-phosphate. Orotidine 5'-phosphate + Diphosphate <=> Orotate + 5-Phospho-alpha-D-ribose 1-diphosphate (R01870, EC 2.4.2.10). Catalysed by orotate phosphoribosyltransferase: pyrE (AYM39_20230).
- dUTP => dUMP. dUTP + H2O <=> dUMP + Diphosphate (R02100, EC 3.6.1.23). Catalysed by dUTP diphosphatase: AYM39_02990.
- dTDP <=> dTTP. ATP + dTDP <=> ADP + dTTP (R02093, EC 2.7.4.6). Catalysed by nucleoside-diphosphate kinase: AYM39_06890.
- Uracil => UMP. UMP + Diphosphate <=> Uracil + 5-Phospho-alpha-D-ribose 1-diphosphate (R00966, EC 2.4.2.9). Catalysed by pyrimidine operon attenuation protein / uracil phosphoribosyltransferase: AYM39_01895.
- UMP => Uridine. UMP + H2O <=> Uridine + Orthophosphate (R00963, EC 3.1.3.5). Catalysed by 5'-nucleotidase: AYM39_16945; 5'/3'-nucleotidase: AYM39_17580.
- Uridine <=> Uracil. Uridine + Orthophosphate <=> Uracil + alpha-D-Ribose 1-phosphate (R01876, EC 2.4.2.2). Catalysed by purine/pyrimidine-nucleoside phosphorylase: AYM39_11350.
- dUMP => Deoxyuridine. dUMP + H2O <=> Deoxyuridine + Orthophosphate (R02102, EC 3.1.3.5). Catalysed by 5'-nucleotidase: AYM39_16945; 5'/3'-nucleotidase: AYM39_17580.
- dTMP => Thymidine. dTMP + H2O <=> Thymidine + Orthophosphate (R01569, EC 3.1.3.5). Catalysed by 5'-nucleotidase: AYM39_16945; 5'/3'-nucleotidase: AYM39_17580.
- Thymidine <=> Thymine + 2-Deoxy-D-ribose 1-phosphate. Thymidine + Orthophosphate <=> Thymine + 2-Deoxy-D-ribose 1-phosphate (R01570, EC 2.4.2.2). Catalysed by purine/pyrimidine-nucleoside phosphorylase: AYM39_11350.
- dTTP => dTMP. dTTP + H2O <=> dTMP + Diphosphate (R11323, EC 3.6.1.9). Catalysed by nucleoside triphosphate diphosphatase: mazG (AYM39_18770).
- UTP => UMP. UTP + H2O <=> UMP + Diphosphate (R00662, EC 3.6.1.9). Catalysed by nucleoside triphosphate diphosphatase: mazG.
- CTP => CMP. CTP + H2O <=> CMP + Diphosphate (R00515, EC 3.6.1.9). Catalysed by nucleoside triphosphate diphosphatase: mazG.
- Cytosine => Uracil. Cytosine + H2O <=> Uracil + Ammonia (R00974, EC 3.5.4.1). Catalysed by cytosine/creatinine deaminase: AYM39_00520.
- Cytosine <=> Cytidine. Cytidine + Orthophosphate <=> Cytosine + alpha-D-Ribose 1-phosphate (R02296, EC 2.4.2.2). Catalysed by purine/pyrimidine-nucleoside phosphorylase: AYM39_11350.
- CMP => Cytidine. CMP + H2O <=> Cytidine + Orthophosphate (R00511, EC 3.1.3.5). Catalysed by 5'-nucleotidase: AYM39_16945; 5'/3'-nucleotidase: AYM39_17580.
- dCMP => Deoxycytidine. dCMP + H2O <=> Deoxycytidine + Orthophosphate (R01664, EC 3.1.3.5). Catalysed by 5'-nucleotidase: AYM39_16945; 5'/3'-nucleotidase: AYM39_17580.
- 2'-Deoxy-5-hydroxymethylcytidine-5'-diphosphate => 2'-Deoxy-5-hydroxymethylcytidine-5'-triphosphate. 2'-Deoxy-5-hydroxymethylcytidine-5'-diphosphate + ATP <=> 2'-Deoxy-5-hydroxymethylcytidine-5'-triphosphate + ADP (R00139, EC 2.7.4.6). Catalysed by nucleoside-diphosphate kinase: AYM39_06890.
- dCTP => dUTP. dCTP + H2O <=> dUTP + Ammonia (R02325, EC 3.5.4.13). Catalysed by dCTP deaminase: dcd (AYM39_18330).
- 5-Methylcytosine => Thymine. 5-Methylcytosine + H2O <=> Thymine + Ammonia (R01411, EC 3.5.4.1). Catalysed by cytosine/creatinine deaminase: AYM39_00520.
- 3'-UMP => Uridine. 3'-UMP + H2O <=> Uridine + Orthophosphate (R01877, EC 3.1.3.6). Catalysed by 5'/3'-nucleotidase: AYM39_17580.
- 3'-CMP => Cytidine. 3'-CMP + H2O <=> Cytidine + Orthophosphate (R02370, EC 3.1.3.6). Catalysed by 5'/3'-nucleotidase: AYM39_17580.
